Model Exported from COBRA Toolbox (emilpaulitz/PCM): SLIME pseudo reaction (part 2 of 2)
Organism: Arabidopsis thaliana
210 reactions.

reaction | equation | compartment | EC | gene rule | PMID
SLIME reaction | [GL0301] TG(16:1(7Z)/16:1(7Z)/16:1(7Z)) [plastoglobuli] → 3 FA 16:1(7Z) chain [chloroplast] + TG backbone [chloroplast] | several | - | - | -
SLIME reaction | [GL0301] TG(16:0/16:0/16:3(7Z,10Z,13Z)) [plastoglobuli] → 2 FA 16:0 chain [chloroplast] + FA 16:3(7Z,10Z,13Z) chain [chloroplast] + TG backbone [chloroplast] | several | - | - | -
SLIME reaction | [GL0301] TG(16:2(7Z,10Z)/16:2(7Z,10Z)/16:0) [plastoglobuli] → FA 16:0 chain [chloroplast] + 2 FA 16:2(7Z,10Z) chain [chloroplast] + TG backbone [chloroplast] | several | - | - | -
SLIME reaction | [GL0301] TG(16:1(7Z)_16:1(7Z)_16:2(7Z,10Z)) [plastoglobuli] → 2 FA 16:1(7Z) chain [chloroplast] + FA 16:2(7Z,10Z) chain [chloroplast] + TG backbone [chloroplast] | several | - | - | -
SLIME reaction | [GL0301] TG(16:1(7Z)/16:0/16:3(7Z,10Z,13Z)) [plastoglobuli] → FA 16:0 chain [chloroplast] + FA 16:1(7Z) chain [chloroplast] + FA 16:3(7Z,10Z,13Z) chain [chloroplast] + TG backbone [chloroplast] | several | - | - | -
SLIME reaction | [GL0301] TG(16:2(7Z,10Z)/16:3(7Z,10Z,13Z)/16:0) [plastoglobuli] → FA 16:0 chain [chloroplast] + FA 16:2(7Z,10Z) chain [chloroplast] + FA 16:3(7Z,10Z,13Z) chain [chloroplast] + TG backbone [chloroplast] | several | - | - | -
SLIME reaction | [GL0301] TG(16:1(7Z)_16:2(7Z,10Z)_16:2(7Z,10Z)) [plastoglobuli] → FA 16:1(7Z) chain [chloroplast] + 2 FA 16:2(7Z,10Z) chain [chloroplast] + TG backbone [chloroplast] | several | - | - | -
SLIME reaction | [GL0301] TG(16:1(7Z)/16:1(7Z)/16:3(7Z,10Z,13Z)) [plastoglobuli] → 2 FA 16:1(7Z) chain [chloroplast] + FA 16:3(7Z,10Z,13Z) chain [chloroplast] + TG backbone [chloroplast] | several | - | - | -
SLIME reaction | [GL0301] TG(16:1(7Z)_16:2(7Z,10Z)_16:3(7Z,10Z,13Z)) [plastoglobuli] → FA 16:1(7Z) chain [chloroplast] + FA 16:2(7Z,10Z) chain [chloroplast] + FA 16:3(7Z,10Z,13Z) chain [chloroplast] + TG backbone [chloroplast] | several | - | - | -
SLIME reaction | [GL0301] TG(16:2(7Z,10Z)/16:2(7Z,10Z)/16:2(7Z,10Z)) [plastoglobuli] → 3 FA 16:2(7Z,10Z) chain [chloroplast] + TG backbone [chloroplast] | several | - | - | -
SLIME reaction | [GL0301] TG(16:2(7Z,10Z)_16:2(7Z,10Z)_16:3(7Z,10Z,13Z)) [plastoglobuli] → 2 FA 16:2(7Z,10Z) chain [chloroplast] + FA 16:3(7Z,10Z,13Z) chain [chloroplast] + TG backbone [chloroplast] | several | - | - | -
SLIME reaction | [GL0301] TG(16:2(7Z,10Z)/16:3(7Z,10Z,13Z)/16:3(7Z,10Z,13Z)) [plastoglobuli] → FA 16:2(7Z,10Z) chain [chloroplast] + 2 FA 16:3(7Z,10Z,13Z) chain [chloroplast] + TG backbone [chloroplast] | several | - | - | -
SLIME reaction | [GL0301] TG(16:0/16:0/18:0) [plastoglobuli] → 2 FA 16:0 chain [chloroplast] + FA 18:0 chain [chloroplast] + TG backbone [chloroplast] | several | - | - | -
SLIME reaction | [GL0301] TG(16:0_16:0_18:1(9Z)) [plastoglobuli] → 2 FA 16:0 chain [chloroplast] + FA 18:1(9Z) chain [chloroplast] + TG backbone [chloroplast] | several | - | - | -
SLIME reaction | [GL0301] TG(16:1(7Z)/16:0/18:0) [plastoglobuli] → FA 16:0 chain [chloroplast] + FA 16:1(7Z) chain [chloroplast] + FA 18:0 chain [chloroplast] + TG backbone [chloroplast] | several | - | - | -
SLIME reaction | [GL0301] TG(16:0_16:1(7Z)_18:1(9Z)) [plastoglobuli] → FA 16:0 chain [chloroplast] + FA 16:1(7Z) chain [chloroplast] + FA 18:1(9Z) chain [chloroplast] + TG backbone [chloroplast] | several | - | - | -
SLIME reaction | [GL0301] TG(16:1(7Z)/16:1(7Z)/18:0) [plastoglobuli] → 2 FA 16:1(7Z) chain [chloroplast] + FA 18:0 chain [chloroplast] + TG backbone [chloroplast] | several | - | - | -
SLIME reaction | [GL0301] TG(16:0/16:0/18:2(9Z,12Z)) [plastoglobuli] → 2 FA 16:0 chain [chloroplast] + FA 18:2(9Z,12Z) chain [chloroplast] + TG backbone [chloroplast] | several | - | - | -
SLIME reaction | [GL0301] TG(16:0_16:0_18:3(9Z,12Z,15Z)) [plastoglobuli] → 2 FA 16:0 chain [chloroplast] + FA 18:3(9Z,12Z,15Z) chain [chloroplast] + TG backbone [chloroplast] | several | - | - | -
SLIME reaction | [GL0301] TG(16:0_16:2(7Z,10Z)_18:1(9Z)) [plastoglobuli] → FA 16:0 chain [chloroplast] + FA 16:2(7Z,10Z) chain [chloroplast] + FA 18:1(9Z) chain [chloroplast] + TG backbone [chloroplast] | several | - | - | -
SLIME reaction | [GL0301] TG(16:0_16:1(7Z)_18:2(9Z,12Z)) [plastoglobuli] → FA 16:0 chain [chloroplast] + FA 16:1(7Z) chain [chloroplast] + FA 18:2(9Z,12Z) chain [chloroplast] + TG backbone [chloroplast] | several | - | - | -
SLIME reaction | [GL0301] TG(16:1(7Z)_16:1(7Z)_18:1(9Z)) [plastoglobuli] → 2 FA 16:1(7Z) chain [chloroplast] + FA 18:1(9Z) chain [chloroplast] + TG backbone [chloroplast] | several | - | - | -
SLIME reaction | [GL0301] TG(16:1(7Z)/16:2(7Z,10Z)/18:0) [plastoglobuli] → FA 16:1(7Z) chain [chloroplast] + FA 16:2(7Z,10Z) chain [chloroplast] + FA 18:0 chain [chloroplast] + TG backbone [chloroplast] | several | - | - | -
SLIME reaction | [GL0301] TG(18:2(9Z,12Z)/16:2(7Z,10Z)/16:0) [plastoglobuli] → FA 16:0 chain [chloroplast] + FA 16:2(7Z,10Z) chain [chloroplast] + FA 18:2(9Z,12Z) chain [chloroplast] + TG backbone [chloroplast] | several | - | - | -
SLIME reaction | [GL0301] TG(16:0_16:1(7Z)_18:3(9Z,12Z,15Z)) [plastoglobuli] → FA 16:0 chain [chloroplast] + FA 16:1(7Z) chain [chloroplast] + FA 18:3(9Z,12Z,15Z) chain [chloroplast] + TG backbone [chloroplast] | several | - | - | -
SLIME reaction | [GL0301] TG(16:1(7Z)_16:2(7Z,10Z)_18:1(9Z)) [plastoglobuli] → FA 16:1(7Z) chain [chloroplast] + FA 16:2(7Z,10Z) chain [chloroplast] + FA 18:1(9Z) chain [chloroplast] + TG backbone [chloroplast] | several | - | - | -
SLIME reaction | [GL0301] TG(16:1(7Z)_16:1(7Z)_18:2(9Z,12Z)) [plastoglobuli] → 2 FA 16:1(7Z) chain [chloroplast] + FA 18:2(9Z,12Z) chain [chloroplast] + TG backbone [chloroplast] | several | - | - | -
SLIME reaction | [GL0301] TG(18:1(9Z)/16:0/16:3(7Z,10Z,13Z)) [plastoglobuli] → FA 16:0 chain [chloroplast] + FA 16:3(7Z,10Z,13Z) chain [chloroplast] + FA 18:1(9Z) chain [chloroplast] + TG backbone [chloroplast] | several | - | - | -
SLIME reaction | [GL0301] TG(16:2(7Z,10Z)/16:2(7Z,10Z)/18:0) [plastoglobuli] → 2 FA 16:2(7Z,10Z) chain [chloroplast] + FA 18:0 chain [chloroplast] + TG backbone [chloroplast] | several | - | - | -
SLIME reaction | [GL0301] TG(18:2(9Z,12Z)/16:3(7Z,10Z,13Z)/16:0) [plastoglobuli] → FA 16:0 chain [chloroplast] + FA 16:3(7Z,10Z,13Z) chain [chloroplast] + FA 18:2(9Z,12Z) chain [chloroplast] + TG backbone [chloroplast] | several | - | - | -
SLIME reaction | [GL0301] TG(16:0_16:2(7Z,10Z)_18:3(9Z,12Z,15Z)) [plastoglobuli] → FA 16:0 chain [chloroplast] + FA 16:2(7Z,10Z) chain [chloroplast] + FA 18:3(9Z,12Z,15Z) chain [chloroplast] + TG backbone [chloroplast] | several | - | - | -
SLIME reaction | [GL0301] TG(16:1(7Z)_16:2(7Z,10Z)_18:2(9Z,12Z)) [plastoglobuli] → FA 16:1(7Z) chain [chloroplast] + FA 16:2(7Z,10Z) chain [chloroplast] + FA 18:2(9Z,12Z) chain [chloroplast] + TG backbone [chloroplast] | several | - | - | -
SLIME reaction | [GL0301] TG(16:2(7Z,10Z)_16:2(7Z,10Z)_18:1(9Z)) [plastoglobuli] → 2 FA 16:2(7Z,10Z) chain [chloroplast] + FA 18:1(9Z) chain [chloroplast] + TG backbone [chloroplast] | several | - | - | -
SLIME reaction | [GL0301] TG(18:1(9Z)/16:1(7Z)/16:3(7Z,10Z,13Z)) [plastoglobuli] → FA 16:1(7Z) chain [chloroplast] + FA 16:3(7Z,10Z,13Z) chain [chloroplast] + FA 18:1(9Z) chain [chloroplast] + TG backbone [chloroplast] | several | - | - | -
SLIME reaction | [GL0301] TG(16:2(7Z,10Z)/16:3(7Z,10Z,13Z)/18:0) [plastoglobuli] → FA 16:2(7Z,10Z) chain [chloroplast] + FA 16:3(7Z,10Z,13Z) chain [chloroplast] + FA 18:0 chain [chloroplast] + TG backbone [chloroplast] | several | - | - | -
SLIME reaction | [GL0301] TG(16:1(7Z)/16:1(7Z)/18:3(9Z,12Z,15Z)) [plastoglobuli] → 2 FA 16:1(7Z) chain [chloroplast] + FA 18:3(9Z,12Z,15Z) chain [chloroplast] + TG backbone [chloroplast] | several | - | - | -
SLIME reaction | [GL0301] TG(16:0_16:3(7Z,10Z,13Z)_18:3(9Z,12Z,15Z)) [plastoglobuli] → FA 16:0 chain [chloroplast] + FA 16:3(7Z,10Z,13Z) chain [chloroplast] + FA 18:3(9Z,12Z,15Z) chain [chloroplast] + TG backbone [chloroplast] | several | - | - | -
SLIME reaction | [GL0301] TG(16:1(7Z)_16:3(7Z,10Z,13Z)_18:2(9Z,12Z)) [plastoglobuli] → FA 16:1(7Z) chain [chloroplast] + FA 16:3(7Z,10Z,13Z) chain [chloroplast] + FA 18:2(9Z,12Z) chain [chloroplast] + TG backbone [chloroplast] | several | - | - | -
SLIME reaction | [GL0301] TG(16:1(7Z)_16:2(7Z,10Z)_18:3(9Z,12Z,15Z)) [plastoglobuli] → FA 16:1(7Z) chain [chloroplast] + FA 16:2(7Z,10Z) chain [chloroplast] + FA 18:3(9Z,12Z,15Z) chain [chloroplast] + TG backbone [chloroplast] | several | - | - | -
SLIME reaction | [GL0301] TG(16:2(7Z,10Z)_16:2(7Z,10Z)_18:2(9Z,12Z)) [plastoglobuli] → 2 FA 16:2(7Z,10Z) chain [chloroplast] + FA 18:2(9Z,12Z) chain [chloroplast] + TG backbone [chloroplast] | several | - | - | -
SLIME reaction | [GL0301] TG(16:2(7Z,10Z)_16:3(7Z,10Z,13Z)_18:1(9Z)) [plastoglobuli] → FA 16:2(7Z,10Z) chain [chloroplast] + FA 16:3(7Z,10Z,13Z) chain [chloroplast] + FA 18:1(9Z) chain [chloroplast] + TG backbone [chloroplast] | several | - | - | -
SLIME reaction | [GL0301] TG(18:3(9Z,12Z,15Z)/16:3(7Z,10Z,13Z)/16:1(7Z)) [plastoglobuli] → FA 16:1(7Z) chain [chloroplast] + FA 16:3(7Z,10Z,13Z) chain [chloroplast] + FA 18:3(9Z,12Z,15Z) chain [chloroplast] + TG backbone [chloroplast] | several | - | - | -
SLIME reaction | [GL0301] TG(16:2(7Z,10Z)_16:3(7Z,10Z,13Z)_18:2(9Z,12Z)) [plastoglobuli] → FA 16:2(7Z,10Z) chain [chloroplast] + FA 16:3(7Z,10Z,13Z) chain [chloroplast] + FA 18:2(9Z,12Z) chain [chloroplast] + TG backbone [chloroplast] | several | - | - | -
SLIME reaction | [GL0301] TG(16:2(7Z,10Z)_16:2(7Z,10Z)_18:3(9Z,12Z,15Z)) [plastoglobuli] → 2 FA 16:2(7Z,10Z) chain [chloroplast] + FA 18:3(9Z,12Z,15Z) chain [chloroplast] + TG backbone [chloroplast] | several | - | - | -
SLIME reaction | [GL0301] TG(16:2(7Z,10Z)_16:3(7Z,10Z,13Z)_18:3(9Z,12Z,15Z)) [plastoglobuli] → FA 16:2(7Z,10Z) chain [chloroplast] + FA 16:3(7Z,10Z,13Z) chain [chloroplast] + FA 18:3(9Z,12Z,15Z) chain [chloroplast] + TG backbone [chloroplast] | several | - | - | -
SLIME reaction | [GL0301] TG(18:2(9Z,12Z)/16:3(7Z,10Z,13Z)/16:3(7Z,10Z,13Z)) [plastoglobuli] → 2 FA 16:3(7Z,10Z,13Z) chain [chloroplast] + FA 18:2(9Z,12Z) chain [chloroplast] + TG backbone [chloroplast] | several | - | - | -
SLIME reaction | [GL0301] TG(18:3(9Z,12Z,15Z)/16:3(7Z,10Z,13Z)/16:3(7Z,10Z,13Z)) [plastoglobuli] → 2 FA 16:3(7Z,10Z,13Z) chain [chloroplast] + FA 18:3(9Z,12Z,15Z) chain [chloroplast] + TG backbone [chloroplast] | several | - | - | -
SLIME reaction | [GL0301] TG(18:1(9Z)/16:0/18:0) [plastoglobuli] → FA 16:0 chain [chloroplast] + FA 18:0 chain [chloroplast] + FA 18:1(9Z) chain [chloroplast] + TG backbone [chloroplast] | several | - | - | -
SLIME reaction | [GL0301] TG(18:1(9Z)/16:1(7Z)/18:0) [plastoglobuli] → FA 16:1(7Z) chain [chloroplast] + FA 18:0 chain [chloroplast] + FA 18:1(9Z) chain [chloroplast] + TG backbone [chloroplast] | several | - | - | -
SLIME reaction | [GL0301] TG(18:1(9Z)/16:0/18:1(9Z)) [plastoglobuli] → FA 16:0 chain [chloroplast] + 2 FA 18:1(9Z) chain [chloroplast] + TG backbone [chloroplast] | several | - | - | -
SLIME reaction | [GL0301] TG(16:0_18:1(9Z)_18:2(9Z,12Z)) [plastoglobuli] → FA 16:0 chain [chloroplast] + FA 18:1(9Z) chain [chloroplast] + FA 18:2(9Z,12Z) chain [chloroplast] + TG backbone [chloroplast] | several | - | - | -
SLIME reaction | [GL0301] TG(16:0/18:3(9Z,12Z,15Z)/18:0) [plastoglobuli] → FA 16:0 chain [chloroplast] + FA 18:0 chain [chloroplast] + FA 18:3(9Z,12Z,15Z) chain [chloroplast] + TG backbone [chloroplast] | several | - | - | -
SLIME reaction | [GL0301] TG(18:1(9Z)/16:2(7Z,10Z)/18:0) [plastoglobuli] → FA 16:2(7Z,10Z) chain [chloroplast] + FA 18:0 chain [chloroplast] + FA 18:1(9Z) chain [chloroplast] + TG backbone [chloroplast] | several | - | - | -
SLIME reaction | [GL0301] TG(18:2(9Z,12Z)/16:1(7Z)/18:0) [plastoglobuli] → FA 16:1(7Z) chain [chloroplast] + FA 18:0 chain [chloroplast] + FA 18:2(9Z,12Z) chain [chloroplast] + TG backbone [chloroplast] | several | - | - | -
SLIME reaction | [GL0301] TG(18:1(9Z)/16:1(7Z)/18:1(9Z)) [plastoglobuli] → FA 16:1(7Z) chain [chloroplast] + 2 FA 18:1(9Z) chain [chloroplast] + TG backbone [chloroplast] | several | - | - | -
SLIME reaction | [GL0301] TG(18:2(9Z,12Z)/18:2(9Z,12Z)/16:0) [plastoglobuli] → FA 16:0 chain [chloroplast] + 2 FA 18:2(9Z,12Z) chain [chloroplast] + TG backbone [chloroplast] | several | - | - | -
SLIME reaction | [GL0301] TG(16:1(7Z)_18:1(9Z)_18:2(9Z,12Z)) [plastoglobuli] → FA 16:1(7Z) chain [chloroplast] + FA 18:1(9Z) chain [chloroplast] + FA 18:2(9Z,12Z) chain [chloroplast] + TG backbone [chloroplast] | several | - | - | -
SLIME reaction | [GL0301] TG(18:2(9Z,12Z)/16:2(7Z,10Z)/18:0) [plastoglobuli] → FA 16:2(7Z,10Z) chain [chloroplast] + FA 18:0 chain [chloroplast] + FA 18:2(9Z,12Z) chain [chloroplast] + TG backbone [chloroplast] | several | - | - | -
SLIME reaction | [GL0301] TG(16:0_18:1(9Z)_18:3(9Z,12Z,15Z)) [plastoglobuli] → FA 16:0 chain [chloroplast] + FA 18:1(9Z) chain [chloroplast] + FA 18:3(9Z,12Z,15Z) chain [chloroplast] + TG backbone [chloroplast] | several | - | - | -
SLIME reaction | [GL0301] TG(18:1(9Z)/16:2(7Z,10Z)/18:1(9Z)) [plastoglobuli] → FA 16:2(7Z,10Z) chain [chloroplast] + 2 FA 18:1(9Z) chain [chloroplast] + TG backbone [chloroplast] | several | - | - | -
SLIME reaction | [GL0301] TG(16:0_18:2(9Z,12Z)_18:3(9Z,12Z,15Z)) [plastoglobuli] → FA 16:0 chain [chloroplast] + FA 18:2(9Z,12Z) chain [chloroplast] + FA 18:3(9Z,12Z,15Z) chain [chloroplast] + TG backbone [chloroplast] | several | - | - | -
SLIME reaction | [GL0301] TG(16:1(7Z)_18:2(9Z,12Z)_18:2(9Z,12Z)) [plastoglobuli] → FA 16:1(7Z) chain [chloroplast] + 2 FA 18:2(9Z,12Z) chain [chloroplast] + TG backbone [chloroplast] | several | - | - | -
SLIME reaction | [GL0301] TG(16:2(7Z,10Z)_18:1(9Z)_18:2(9Z,12Z)) [plastoglobuli] → FA 16:2(7Z,10Z) chain [chloroplast] + FA 18:1(9Z) chain [chloroplast] + FA 18:2(9Z,12Z) chain [chloroplast] + TG backbone [chloroplast] | several | - | - | -
SLIME reaction | [GL0301] TG(18:2(9Z,12Z)/16:3(7Z,10Z,13Z)/18:0) [plastoglobuli] → FA 16:3(7Z,10Z,13Z) chain [chloroplast] + FA 18:0 chain [chloroplast] + FA 18:2(9Z,12Z) chain [chloroplast] + TG backbone [chloroplast] | several | - | - | -
SLIME reaction | [GL0301] TG(18:3(9Z,12Z,15Z)/16:2(7Z,10Z)/18:0) [plastoglobuli] → FA 16:2(7Z,10Z) chain [chloroplast] + FA 18:0 chain [chloroplast] + FA 18:3(9Z,12Z,15Z) chain [chloroplast] + TG backbone [chloroplast] | several | - | - | -
SLIME reaction | [GL0301] TG(18:1(9Z)/16:1(7Z)/18:3(9Z,12Z,15Z)) [plastoglobuli] → FA 16:1(7Z) chain [chloroplast] + FA 18:1(9Z) chain [chloroplast] + FA 18:3(9Z,12Z,15Z) chain [chloroplast] + TG backbone [chloroplast] | several | - | - | -
SLIME reaction | [GL0301] TG(16:0_18:3(9Z,12Z,15Z)_18:3(9Z,12Z,15Z)) [plastoglobuli] → FA 16:0 chain [chloroplast] + 2 FA 18:3(9Z,12Z,15Z) chain [chloroplast] + TG backbone [chloroplast] | several | - | - | -
SLIME reaction | [GL0301] TG(16:1(7Z)_18:2(9Z,12Z)_18:3(9Z,12Z,15Z)) [plastoglobuli] → FA 16:1(7Z) chain [chloroplast] + FA 18:2(9Z,12Z) chain [chloroplast] + FA 18:3(9Z,12Z,15Z) chain [chloroplast] + TG backbone [chloroplast] | several | - | - | -
SLIME reaction | [GL0301] TG(16:2(7Z,10Z)_18:2(9Z,12Z)_18:2(9Z,12Z)) [plastoglobuli] → FA 16:2(7Z,10Z) chain [chloroplast] + 2 FA 18:2(9Z,12Z) chain [chloroplast] + TG backbone [chloroplast] | several | - | - | -
SLIME reaction | [GL0301] TG(16:3(7Z,10Z,13Z)_18:1(9Z)_18:2(9Z,12Z)) [plastoglobuli] → FA 16:3(7Z,10Z,13Z) chain [chloroplast] + FA 18:1(9Z) chain [chloroplast] + FA 18:2(9Z,12Z) chain [chloroplast] + TG backbone [chloroplast] | several | - | - | -
SLIME reaction | [GL0301] TG(18:3(9Z,12Z,15Z)/16:3(7Z,10Z,13Z)/18:0) [plastoglobuli] → FA 16:3(7Z,10Z,13Z) chain [chloroplast] + FA 18:0 chain [chloroplast] + FA 18:3(9Z,12Z,15Z) chain [chloroplast] + TG backbone [chloroplast] | several | - | - | -
SLIME reaction | [GL0301] TG(16:2(7Z,10Z)_18:1(9Z)_18:3(9Z,12Z,15Z)) [plastoglobuli] → FA 16:2(7Z,10Z) chain [chloroplast] + FA 18:1(9Z) chain [chloroplast] + FA 18:3(9Z,12Z,15Z) chain [chloroplast] + TG backbone [chloroplast] | several | - | - | -
SLIME reaction | [GL0301] TG(18:3(9Z,12Z,15Z)/18:3(9Z,12Z,15Z)/16:1(7Z)) [plastoglobuli] → FA 16:1(7Z) chain [chloroplast] + 2 FA 18:3(9Z,12Z,15Z) chain [chloroplast] + TG backbone [chloroplast] | several | - | - | -
SLIME reaction | [GL0301] TG(16:2(7Z,10Z)_18:2(9Z,12Z)_18:3(9Z,12Z,15Z)) [plastoglobuli] → FA 16:2(7Z,10Z) chain [chloroplast] + FA 18:2(9Z,12Z) chain [chloroplast] + FA 18:3(9Z,12Z,15Z) chain [chloroplast] + TG backbone [chloroplast] | several | - | - | -
SLIME reaction | [GL0301] TG(16:3(7Z,10Z,13Z)_18:2(9Z,12Z)_18:2(9Z,12Z)) [plastoglobuli] → FA 16:3(7Z,10Z,13Z) chain [chloroplast] + 2 FA 18:2(9Z,12Z) chain [chloroplast] + TG backbone [chloroplast] | several | - | - | -
SLIME reaction | [GL0301] TG(18:3(9Z,12Z,15Z)/16:3(7Z,10Z,13Z)/18:1(9Z)) [plastoglobuli] → FA 16:3(7Z,10Z,13Z) chain [chloroplast] + FA 18:1(9Z) chain [chloroplast] + FA 18:3(9Z,12Z,15Z) chain [chloroplast] + TG backbone [chloroplast] | several | - | - | -
SLIME reaction | [GL0301] TG(16:2(7Z,10Z)_18:3(9Z,12Z,15Z)_18:3(9Z,12Z,15Z)) [plastoglobuli] → FA 16:2(7Z,10Z) chain [chloroplast] + 2 FA 18:3(9Z,12Z,15Z) chain [chloroplast] + TG backbone [chloroplast] | several | - | - | -
SLIME reaction | [GL0301] TG(16:3(7Z,10Z,13Z)_18:2(9Z,12Z)_18:3(9Z,12Z,15Z)) [plastoglobuli] → FA 16:3(7Z,10Z,13Z) chain [chloroplast] + FA 18:2(9Z,12Z) chain [chloroplast] + FA 18:3(9Z,12Z,15Z) chain [chloroplast] + TG backbone [chloroplast] | several | - | - | -
SLIME reaction | [GL0301] TG(16:3(7Z,10Z,13Z)_18:3(9Z,12Z,15Z)_18:3(9Z,12Z,15Z)) [plastoglobuli] → FA 16:3(7Z,10Z,13Z) chain [chloroplast] + 2 FA 18:3(9Z,12Z,15Z) chain [chloroplast] + TG backbone [chloroplast] | several | - | - | -
SLIME reaction | [GL0301] TG(18:1(9Z)/18:2(9Z,12Z)/18:0) [plastoglobuli] → FA 18:0 chain [chloroplast] + FA 18:1(9Z) chain [chloroplast] + FA 18:2(9Z,12Z) chain [chloroplast] + TG backbone [chloroplast] | several | - | - | -
SLIME reaction | [GL0301] TG(18:2(9Z,12Z)/18:2(9Z,12Z)/18:0) [plastoglobuli] → FA 18:0 chain [chloroplast] + 2 FA 18:2(9Z,12Z) chain [chloroplast] + TG backbone [chloroplast] | several | - | - | -
SLIME reaction | [GL0301] TG(18:1(9Z)/18:2(9Z,12Z)/18:1(9Z)) [plastoglobuli] → 2 FA 18:1(9Z) chain [chloroplast] + FA 18:2(9Z,12Z) chain [chloroplast] + TG backbone [chloroplast] | several | - | - | -
SLIME reaction | [GL0301] TG(18:2(9Z,12Z)/18:3(9Z,12Z,15Z)/18:0) [plastoglobuli] → FA 18:0 chain [chloroplast] + FA 18:2(9Z,12Z) chain [chloroplast] + FA 18:3(9Z,12Z,15Z) chain [chloroplast] + TG backbone [chloroplast] | several | - | - | -
SLIME reaction | [GL0301] TG(18:1(9Z)_18:2(9Z,12Z)_18:2(9Z,12Z)) [plastoglobuli] → FA 18:1(9Z) chain [chloroplast] + 2 FA 18:2(9Z,12Z) chain [chloroplast] + TG backbone [chloroplast] | several | - | - | -
SLIME reaction | [GL0301] TG(18:3(9Z,12Z,15Z)/18:3(9Z,12Z,15Z)/18:0) [plastoglobuli] → FA 18:0 chain [chloroplast] + 2 FA 18:3(9Z,12Z,15Z) chain [chloroplast] + TG backbone [chloroplast] | several | - | - | -
SLIME reaction | [GL0301] TG(18:1(9Z)_18:2(9Z,12Z)_18:3(9Z,12Z,15Z)) [plastoglobuli] → FA 18:1(9Z) chain [chloroplast] + FA 18:2(9Z,12Z) chain [chloroplast] + FA 18:3(9Z,12Z,15Z) chain [chloroplast] + TG backbone [chloroplast] | several | - | - | -
SLIME reaction | [GL0301] TG(18:2(9Z,12Z)/18:2(9Z,12Z)/18:2(9Z,12Z)) [plastoglobuli] → 3 FA 18:2(9Z,12Z) chain [chloroplast] + TG backbone [chloroplast] | several | - | - | -
SLIME reaction | [GL0301] TG(18:3(9Z,12Z,15Z)/18:3(9Z,12Z,15Z)/18:1(9Z)) [plastoglobuli] → FA 18:1(9Z) chain [chloroplast] + 2 FA 18:3(9Z,12Z,15Z) chain [chloroplast] + TG backbone [chloroplast] | several | - | - | -
SLIME reaction | [GL0301] TG(18:2(9Z,12Z)_18:2(9Z,12Z)_18:3(9Z,12Z,15Z)) [plastoglobuli] → 2 FA 18:2(9Z,12Z) chain [chloroplast] + FA 18:3(9Z,12Z,15Z) chain [chloroplast] + TG backbone [chloroplast] | several | - | - | -
SLIME reaction | [GL0301] TG(18:2(9Z,12Z)_18:3(9Z,12Z,15Z)_18:3(9Z,12Z,15Z)) [plastoglobuli] → FA 18:2(9Z,12Z) chain [chloroplast] + 2 FA 18:3(9Z,12Z,15Z) chain [chloroplast] + TG backbone [chloroplast] | several | - | - | -
SLIME reaction | [GL0301] TG(18:3(9Z,12Z,15Z)/18:3(9Z,12Z,15Z)/18:3(9Z,12Z,15Z)) [plastoglobuli] → 3 FA 18:3(9Z,12Z,15Z) chain [chloroplast] + TG backbone [chloroplast] | several | - | - | -
SLIME reaction | [FA0101] FA 16:1(7Z) [chloroplastMembrane] → FA 16:1(7Z) chain [chloroplast] + fatty acid backbone [chloroplast] | several | - | - | -
SLIME reaction | [FA0101] FA 16:2(7Z,10Z) [chloroplastMembrane] → FA 16:2(7Z,10Z) chain [chloroplast] + fatty acid backbone [chloroplast] | several | - | - | -
SLIME reaction | [FA0101] FA 16:3(7Z,10Z,13Z) [chloroplastMembrane] → FA 16:3(7Z,10Z,13Z) chain [chloroplast] + fatty acid backbone [chloroplast] | several | - | - | -
SLIME reaction | [FA0101] FA 18:2(9Z,12Z) [chloroplastMembrane] → FA 18:2(9Z,12Z) chain [chloroplast] + fatty acid backbone [chloroplast] | several | - | - | -
SLIME reaction | [FA0101] FA 18:3(9Z,12Z,15Z) [chloroplastMembrane] → FA 18:3(9Z,12Z,15Z) chain [chloroplast] + fatty acid backbone [chloroplast] | several | - | - | -
SLIME reaction | [PR010401] Chlorophyll_a → Chlorophyll backbone + Chlorophyll-a chain + Phytyl chain | chloroplast | - | - | -
SLIME reaction | [PR010401] Chlorophyll_b → Chlorophyll backbone + Chlorophyll-b chain + Phytyl chain | chloroplast | - | - | -